One subsystem of SRR9274695.asm1 (Gibbons-Lab/2021_microbiome_course_data), a genome-scale metabolic model of an organism or community that the file does not name: 4 reactions and 3 genes.
The model file names no subsystems; reactions are grouped by the subsystem or pathway that their identifiers have in BiGG, VMH, KEGG or MetaCyc, so a group may be only a fragment of its pathway.

1. Cadmium  Cd2  transport out via proton antiport  cytosolexternal
   Cadmium [cytosol] + H+ [periplasm] => Cadmium [extracellular space] + H+ [cytosol]
   Genes: k141_264_119 and k141_351_113 and k141_351_114

2. Cadmium  Cd2  transport out via proton antiport  periplasmexternal
   Cadmium [periplasm] + H+ [periplasm] => Cadmium [extracellular space] + H+ [cytosol]
   Genes: k141_264_119 and k141_351_113 and k141_351_114

3. Zinc  Zn2  transport out via proton antiport  cytosolexternal
   H+ [periplasm] + Zinc [cytosol] => H+ [cytosol] + Zinc [extracellular space]
   Genes: k141_264_119 and k141_351_113 and k141_351_114

4. Zinc  Zn2  transport out via proton antiport  periplasmexternal
   H+ [periplasm] + Zinc [periplasm] => H+ [cytosol] + Zinc [extracellular space]
   Genes: k141_264_119 and k141_351_113 and k141_351_114

Subsystem: Heavy Metal Tolerance